Sulfur metabolism in Escherichia coli E24377A
Subsystem of AGORA2 Escherichia coli E24377A, a genome-scale metabolic model of Escherichia coli E24377A, version 2.01. It holds 13 reactions and 21 genes.

reaction | equation | compartment | EC | gene rule | PMID
S-Alkyl-L-cysteine S-oxide alkyl-sulfenate-lyase | S-Alkyl-L-cysteine S-oxide <-> 2-aminoacrylic acid + Alkyl sulfenate | cytosol | - | ECE24377A_RS19000 or WP_000763931.1 | -
Adenosine phosphosulfate reductase (Menaquinol) | Menaquinol 8 + Phosphoadenosine phosphosulfate -> 2 H+ + Menaquinone 8 + adenosine 3,5-bismonophosphate(4-) + Sulfite | cytosol | 1.8.4.8 | 331111.12.3343_12.peg | -
sulfite reductase (NADPH2) | 5 H+ + 3 NADPH + Sulfite -> 3 H2O + Hydrogen sulfide + 3 NADP+ | cytosol | 1.8.1.2 | 331111.12.3344_14.peg or 331111.12.3345_15.peg | -
Thiosulfate thiol sulfurtransferase | 2 Reduced glutathione + thiosulfate(2-) <-> Oxidized glutathione + Hydrogen sulfide + Sulfite | cytosol | - | WP_000144605.1 | -
Thiosulfate Sulfurtransferase | hydrogen cyanide + thiosulfate(2-) <-> H+ + Sulfite + thiocyanate | cytosol | 2.8.1.1 | ECE24377A_RS21035 | -
thiol-containing-reductant:hydroperoxide oxidoreductase | 2 Aryl thiol + Hydroperoxide <-> H2O + alcohol + Oxidized thiol-containing reductant (R-S-S-R) | cytosol | - | WP_001068682.1 | -
S-Methyl-3-phospho-1-thio-D-glycerate phosphohydrolase | H2O + S-Methyl-3-phospho-1-thio-D-glycerate <-> H+ + S-Methyl-1-thio-D-glycerate + phosphate | cytosol | - | ECE24377A_RS20835 or WP_001031705.1 | -
Sulfoacetaldehyde acetyltransferase | phosphate + Sulfoacetaldehyde -> Acetyl phosphate + H+ + Sulfite | cytosol | 2.3.3.15 | ECE24377A_RS03360 or WP_001285909.1 | -
Sulfate adenyltransferase | ATP + GTP + H2O + sulfate -> 5-adenylyl sulfate(2-) + GDP + phosphate + Diphosphate | cytosol | 2.7.7.4 | (WP_000372392.1 or ECE24377A_RS16915) and ECE24377A_RS16910 | -
Taurine dioxygenase | 2-Oxoglutarate + O2 + Taurine -> Aminoacetaldehyde + CO2 + H+ + Sulfite + Succinate | cytosol | 1.14.11.17 | ECE24377A_RS03515 | -
FMN-dependent monooxygenase taurine | Reduced FMN + O2 + Taurine -> Aminoacetaldehyde + FMN + H2O + H+ + Sulfite | cytosol | - | ECE24377A_RS06660 or WP_000055996.1 | -
AMP,sulfite:thioredoxin-disulfide oxidoreductase(adenosine-5-phosphosulfate-forming) | H2O + Phosphoadenosine phosphosulfate + Reduced thioredoxin -> AMP + 2 H+ + phosphate + Sulfite + Oxidized thioredoxin | cytosol | 1.8.4.10 | ECE24377A_RS16970 and unknown gene | -
Thioredoxin reductase (EC 1.8.1.9) | H+ + NADPH + Oxidized thioredoxin <-> NADP+ + Reduced thioredoxin | cytosol | 1.8.1.9 | WP_000537418.1 or ECE24377A_RS06315 | -

Genes: ECE24377A_RS19000, WP_000763931.1, 331111.12.3343_12.peg, WP_001068682.1, ECE24377A_RS20835, WP_001031705.1, ECE24377A_RS16970, ECE24377A_RS03360, WP_001285909.1, WP_000372392.1, ECE24377A_RS16915, ECE24377A_RS16910, 331111.12.3344_14.peg, 331111.12.3345_15.peg, ECE24377A_RS03515, ECE24377A_RS06660, WP_000055996.1, ECE24377A_RS21035, WP_000537418.1, ECE24377A_RS06315, WP_000144605.1